iCHO_K1_published (KontoravdiLab/Bilevel-strain-design): UREA CYCLE/AMINO GROUP METABOLISM
Organism: an organism or community that the file does not name
3 reactions and 11 genes.

reaction | equation | compartment | EC | gene rule | PMID
HCO3 equilibration reaction | CO2 + H2O <-> H+ + Bicarbonate | cytosol | 4.2.1.1 | 100774844 or 100774549 or 100772227 or 100771949 or 100760390 or 100769849 or 100772435 | -
HCO3 equilibration reaction, mitochondrial | CO2 + H2O <-> H+ + Bicarbonate | mitochondria | 4.2.1.1 | 100755419 or 100768750 | -
pyrroline-5-carboxylate reductase | 1-Pyrroline-5-carboxylate + 2 H+ + NADH(2-) -> NAD(1-) + L-proline | cytosol | 1.5.1.2, 1.5.99.8 | 100751666 or 100758600 | -